Pathway: Pentose phosphate pathway - Citrobacter sp. TBCP-5362
KEGG pathway ciq00030
Organism: Citrobacter sp. TBCP-5362 (Prokaryotes > Bacteria > Enterobacteria > Citrobacter)
The steps and any description are KEGG's general ones. This genome's genes are matched to them by orthology.
Only part of this genome's gene assignments is listed here.
Class: Metabolism > Carbohydrate metabolism

The pentose phosphate pathway is a process of glucose turnover that produces NADPH as reducing equivalents and pentoses as essential parts of nucleotides. There are two different phases in the pathway. One is irreversible oxidative phase in which glucose-6P is converted to ribulose-5P by oxidative decarboxylation, and NADPH is generated. The other is reversible non-oxidative phase in which phosphorylated sugars are interconverted to generate xylulose-5P, ribulose-5P, and ribose-5P. Phosphoribosyl pyrophosphate (PRPP) formed from ribose-5P is an activated compound used in the biosynthesis of histidine and purine/pyrimidine nucleotides. This pathway map also shows the Entner-Doudoroff pathway where 6-P-gluconate is dehydrated and then cleaved into pyruvate and glyceraldehyde-3P.

## Entner-Doudoroff pathway, glucose-6P => glyceraldehyde-3P + pyruvate (module M00008, complete in this genome)
Step 1: beta-D-Glucose 6-phosphate => D-Glucono-1,5-lactone 6-phosphate. beta-D-Glucose 6-phosphate + NADP+ <=> D-Glucono-1,5-lactone 6-phosphate + NADPH + H+ (R02736, EC 1.1.1.363, 1.1.1.49). Catalysed by glucose-6-phosphate 1-dehydrogenase: zwf (FD428_09250).
Step 2: D-Glucono-1,5-lactone 6-phosphate => 6-Phospho-D-gluconate. Reaction R02035.
Step 3: 6-Phospho-D-gluconate => 2-Dehydro-3-deoxy-6-phospho-D-gluconate. 6-Phospho-D-gluconate <=> 2-Dehydro-3-deoxy-6-phospho-D-gluconate + H2O (R02036, EC 4.2.1.12). Catalysed by phosphogluconate dehydratase: edd (FD428_09255).
Step 4: 2-Dehydro-3-deoxy-6-phospho-D-gluconate <=> D-Glyceraldehyde 3-phosphate + Pyruvate. Reaction R05605.

## Pentose phosphate pathway (Pentose phosphate cycle) (module M00004, partly present)
Step 1: beta-D-Glucose 6-phosphate => D-Glucono-1,5-lactone 6-phosphate. Reaction R02736 (zwf), as in step 1 of module M00008. Alternatively: beta-D-Glucose 6-phosphate + NAD+ <=> D-Glucono-1,5-lactone 6-phosphate + NADH + H+ (R10907, EC 1.1.1.363). Catalysed by glucose-6-phosphate 1-dehydrogenase: zwf.
Step 2: D-Glucono-1,5-lactone 6-phosphate => 6-Phospho-D-gluconate. Reaction R02035.
Step 3: 6-Phospho-D-gluconate => D-Ribulose 5-phosphate. 6-Phospho-D-gluconate + NADP+ <=> D-Ribulose 5-phosphate + CO2 + NADPH + H+ (R01528, EC 1.1.1.44). Catalysed by 6-phosphogluconate dehydrogenase: gndA (FD428_08095). Alternatively: 6-Phospho-D-gluconate + NAD+ <=> D-Ribulose 5-phosphate + CO2 + NADH + H+ (R10221, EC 1.1.1.343). Catalysed by 6-phosphogluconate dehydrogenase: gndA.
Step 4: D-Ribulose 5-phosphate <=> D-Xylulose 5-phosphate. Reaction R01529.
Step 5: From the product of step 3: D-Ribulose 5-phosphate <=> D-Ribose 5-phosphate. D-Ribose 5-phosphate <=> D-Ribulose 5-phosphate (R01056, EC 5.3.1.6). Catalysed by ribose 5-phosphate isomerase A: rpiA (FD428_03905); ribose 5-phosphate isomerase B: rpiB (FD428_19750).
Step 6: D-Ribose 5-phosphate + D-Xylulose 5-phosphate <=> Sedoheptulose 7-phosphate + D-Glyceraldehyde 3-phosphate. Reaction R01641.
Step 7: Sedoheptulose 7-phosphate + D-Glyceraldehyde 3-phosphate <=> D-Erythrose 4-phosphate + D-Fructose 6-phosphate (R08575, EC 2.2.1.2). Catalysed by transaldolase: tal (FD428_06230), tal (FD428_18200).
Step 8: D-Erythrose 4-phosphate + D-Xylulose 5-phosphate <=> D-Fructose 6-phosphate + D-Glyceraldehyde 3-phosphate. Reaction R01067.
Step 9: D-Fructose 6-phosphate <=> alpha-D-Glucose 6-phosphate. alpha-D-Glucose 6-phosphate <=> D-Fructose 6-phosphate (R13199, EC 5.3.1.9). Catalysed by glucose-6-phosphate isomerase: FD428_20165.
Step 10: alpha-D-Glucose 6-phosphate <=> beta-D-Glucose 6-phosphate (R02739, EC 5.3.1.9). Catalysed by glucose-6-phosphate isomerase: FD428_20165.

## Further reactions
* D-Fructose 6-phosphate => D-Fructose 1,6-bisphosphate. ATP + D-Fructose 6-phosphate <=> ADP + D-Fructose 1,6-bisphosphate (R00756, EC 2.7.1.11). Catalysed by 6-phosphofructokinase 2: pfkB (FD428_12100).
* D-Fructose 1,6-bisphosphate <=> D-Glyceraldehyde 3-phosphate. D-Fructose 1,6-bisphosphate <=> Glycerone phosphate + D-Glyceraldehyde 3-phosphate (R01068, EC 4.1.2.13). Catalysed by fructose-bisphosphate aldolase, class I: fbaB (FD428_07830).
* D-Fructose 1,6-bisphosphate => D-Fructose 6-phosphate. D-Fructose 1,6-bisphosphate + H2O <=> D-Fructose 6-phosphate + Orthophosphate (R00762, EC 3.1.3.11). Catalysed by fructose-1,6-bisphosphatase II: glpX (FD428_20665).
* alpha-D-Glucose 6-phosphate <=> beta-D-Fructose 6-phosphate (R02740, EC 5.3.1.9). Catalysed by glucose-6-phosphate isomerase: FD428_20165.
* D-Gluconic acid => 6-Phospho-D-gluconate. ATP + D-Gluconic acid <=> ADP + 6-Phospho-D-gluconate (R01737, EC 2.7.1.12). Catalysed by gluconokinase: gntK (FD428_01450).
* D-Gluconic acid <=> 2-Keto-D-gluconic acid. D-Gluconic acid + NADP+ <=> 2-Keto-D-gluconic acid + NADPH + H+ (R01739, EC 1.1.1.215). Catalysed by glyoxylate/hydroxypyruvate/2-ketogluconate reductase: ghrB (FD428_00795).
* D-Ribose <=> D-Ribose 5-phosphate. ATP + D-Ribose <=> ADP + D-Ribose 5-phosphate (R01051, EC 2.7.1.15). Catalysed by ribokinase: rbsK (FD428_21505).
* alpha-D-Ribose 1-phosphate <=> D-Ribose 5-phosphate (R01057, EC 5.4.2.7). Catalysed by phosphopentomutase: deoB (FD428_18340).
* 2-Deoxy-D-ribose 1-phosphate <=> 2-Deoxy-D-ribose 5-phosphate (R02749, EC 5.4.2.7). Catalysed by phosphopentomutase: deoB.
* 2-Deoxy-D-ribose 5-phosphate <=> D-Glyceraldehyde 3-phosphate. 2-Deoxy-D-ribose 5-phosphate <=> D-Glyceraldehyde 3-phosphate + Acetaldehyde (R01066, EC 4.1.2.4). Catalysed by deoxyribose-phosphate aldolase: deoC (FD428_18350).
* Deoxyribose <=> 2-Deoxy-D-ribose 5-phosphate. 2-Deoxy-D-ribose 5-phosphate + ADP <=> Deoxyribose + ATP (R02750, EC 2.7.1.15). Catalysed by ribokinase: rbsK.
* D-Ribose 1,5-bisphosphate => 5-Phospho-alpha-D-ribose 1-diphosphate. D-Ribose 1,5-bisphosphate + ATP <=> 5-Phospho-alpha-D-ribose 1-diphosphate + ADP (R06836, EC 2.7.4.23). Catalysed by ribose 1,5-bisphosphokinase: phnN (FD428_19730).
* 2-Amino-2-deoxy-D-gluconate => D-Glucosaminate-6-phosphate. 2-Amino-2-deoxy-D-gluconate + Protein N(pi)-phospho-L-histidine <=> D-Glucosaminate-6-phosphate + Protein histidine (R10407, EC 2.7.1.203). Catalysed by D-glucosaminate PTS system EIIB component: FD428_00270.
* D-Glucosaminate-6-phosphate => 2-Dehydro-3-deoxy-6-phospho-D-gluconate. D-Glucosaminate-6-phosphate <=> 2-Dehydro-3-deoxy-6-phospho-D-gluconate + Ammonia (R10408, EC 4.3.1.29). Catalysed by D-glucosaminate-6-phosphate ammonia-lyase: dgaE (FD428_00285).

## Modules complete in this genome
* Pentose phosphate pathway, non-oxidative phase, fructose-6P => ribose-5P (M00007)
* Entner-Doudoroff pathway, glucose-6P => glyceraldehyde-3P + pyruvate (M00008)
